nanno_CCMP537_ori (svooss/iSO1949_N_oceanica-GEM): Propanoate metabolism
Organism: an organism or community that the file does not name
11 reactions and 6 genes.

1. ATP:propanoate adenyltransferase (APAT)
   ATP + Propionate (n-C3:0) ⇌ Propionyladenylate + Diphosphate  (mitochondrion)
   Genes: evm.model.NODE_611_length_17596_cov_38.634293.6 or NSV4U000569.m.15014

2. propionyladenylate:CoA propionyltransferase (PACPT)
   CoA + Propionyladenylate ⇌ AMP + H+ + Propanoyl-CoA  (mitochondrion)
   Genes: evm.model.NODE_611_length_17596_cov_38.634293.6 or NSV4U000569.m.15014

3. 3-Hydroxypropionyl-CoA hydro-lyase, mitochondria (HPHLm)
   3-Hydroxypropionyl-CoA ⇌ H2O + Propenoyl-CoA  (mitochondrion)
   Genes: evm.model.NODE_7751_length_15947_cov_24.350849.4 or evm.model.NODE_4790_length_3560_cov_26.018259.1

4. 3-oxopropionyl-CoA:NAD+ oxidoreductase (OCDOR)
   H+ + Malonyl-CoA + NADPH ⇌ 3-oxopropionyl-CoA + H2O + NADP+  (cytoplasm)

5. 3-hydroxypropionyl-CoA:NADP+ oxidoreductase (HPCOR), EC 1.1.1.-
   3-oxopropionyl-CoA + H+ + NADPH ⇌ 3-Hydroxypropionyl-CoA + NADP+  (cytoplasm)

6. 3-hydroxyisobutyryl-CoA hydrolase (HICH)
   3-Hydroxypropionyl-CoA + H2O → 3-Hydroxypropanoate + CoA + H+  (cytoplasm)
   Genes: NSV4U005080.m.22448

7. 3-Hydroxypropionyl-CoA hydro-lyase (HPHL), EC 4.2.1.116, 4.2.1.17
   3-Hydroxypropionyl-CoA ⇌ H2O + Propenoyl-CoA  (cytoplasm)
   Genes: NSV4U007915.m.26248 or evm.model.NODE_4790_length_3560_cov_26.018259.1

8. propanoyl-CoA:NADP+ 2-oxidoreductase (PCNO), EC 1.3.1.-, 1.3.1.84
   NADP+ + Propanoyl-CoA ⇌ H+ + NADPH + Propenoyl-CoA  (cytoplasm)

9. propanoyl-CoA:NADP+ 2-oxidoreductase, nucleus (PCNOn), EC 1.3.1.-, 1.3.1.84
   NADP+ + Propanoyl-CoA ⇌ H+ + NADPH + Propenoyl-CoA  (nucleus)

10. Propanoate:CoA ligase (AMP-forming), cytosol (PPACOAL)
   ATP + CoA + Propionate (n-C3:0) → AMP + Propanoyl-CoA + Diphosphate  (cytoplasm)
   Genes: evm.model.NODE_611_length_17596_cov_38.634293.6 or NSV4U000569.m.15014

11. Propanoate:CoA ligase (AMP-forming), mitochondria (PPACOALm), EC 6.2.1.17
   ATP + CoA + Propionate (n-C3:0) → AMP + H+ + Propanoyl-CoA + Diphosphate  (mitochondrion)
   Genes: evm.model.NODE_611_length_17596_cov_38.634293.6 or NSV4U000569.m.15014